Metabolic pathways - Deinococcus gobiensis (part 4 of 7)
KEGG pathway dgo01100
Organism: Deinococcus gobiensis (Prokaryotes > Bacteria > Deinococcota > Deinococcus)
Genes are placed on KEGG's reference pathway by orthology. The organism may not use every step.

## Phenylacetate degradation, phenylaxetate => acetyl-CoA/succinyl-CoA (module M00878, partly present)
(4) 2-Oxepin-2(3H)-ylideneacetyl-CoA <=> 3-Oxo-5,6-dehydrosuberyl-CoA semialdehyde. 2-Oxepin-2(3H)-ylideneacetyl-CoA + H2O <=> 3-Oxo-5,6-dehydrosuberyl-CoA semialdehyde (R09836, EC 3.3.2.12). Catalysed by oxepin-CoA hydrolase / 3-oxo-5,6-dehydrosuberyl-CoA semialdehyde dehydrogenase: DGo_CA0195.
(5) 3-Oxo-5,6-dehydrosuberyl-CoA semialdehyde <=> 3-Oxo-5,6-dehydrosuberyl-CoA. 3-Oxo-5,6-dehydrosuberyl-CoA semialdehyde + NADP+ + H2O <=> 3-Oxo-5,6-dehydrosuberyl-CoA + NADPH + H+ (R09820, EC 1.2.1.91). Catalysed by oxepin-CoA hydrolase / 3-oxo-5,6-dehydrosuberyl-CoA semialdehyde dehydrogenase: DGo_CA0195.
(6) 3-Oxo-5,6-dehydrosuberyl-CoA <=> 5-Carboxy-2-pentenoyl-CoA. 3-Oxo-5,6-dehydrosuberyl-CoA + CoA <=> 5-Carboxy-2-pentenoyl-CoA + Acetyl-CoA (R09839, EC 2.3.1.223). Catalysed by 2-(1,2-epoxy-1,2-dihydrophenyl)acetyl-CoA isomerase: DGo_CA0377.
(7) 5-Carboxy-2-pentenoyl-CoA <=> (3S)-3-Hydroxyadipyl-CoA. Reaction R06942. No gene is listed for this step.
(8) (3S)-3-Hydroxyadipyl-CoA <=> 3-Oxoadipyl-CoA. (3S)-3-Hydroxyadipyl-CoA + NAD+ <=> 3-Oxoadipyl-CoA + NADH + H+ (R06941, EC 1.1.1.157). Catalysed by 3-hydroxybutyryl-CoA dehydrogenase: DGo_CA1203.
(9) 3-Oxoadipyl-CoA <=> Succinyl-CoA. Succinyl-CoA + Acetyl-CoA <=> CoA + 3-Oxoadipyl-CoA (R00829, EC 2.3.1.16). Catalysed by acetyl-CoA acyltransferase: DGo_CA1669, DGo_CA2232.

## Leucine degradation, leucine => acetoacetate + acetyl-CoA (module M00036, partly present)
(1) L-Leucine <=> 4-Methyl-2-oxopentanoate. L-Leucine + 2-Oxoglutarate <=> 4-Methyl-2-oxopentanoate + L-Glutamate (R01090, EC 2.6.1.42). Catalysed by branched-chain amino acid aminotransferase: ilvE.
(2) 4-Methyl-2-oxopentanoate + Enzyme N6-(lipoyl)lysine => [Dihydrolipoyllysine-residue (2-methylpropanoyl)transferase] S-(3-methylbutanoyl)dihydrolipoyllysine. 4-Methyl-2-oxopentanoate + Thiamin diphosphate <=> 3-Methyl-1-hydroxybutyl-ThPP + CO2 (R07601, EC 1.2.4.4). Catalysed by 2-oxoisovalerate dehydrogenase E1 component subunit alpha: DGo_CA0085; 2-oxoisovalerate dehydrogenase E1 component subunit beta: DGo_CA0086. Then: 3-Methyl-1-hydroxybutyl-ThPP + Enzyme N6-(lipoyl)lysine <=> [Dihydrolipoyllysine-residue (2-methylpropanoyl)transferase] S-(3-methylbutanoyl)dihydrolipoyllysine + Thiamin diphosphate (R07602, EC 1.2.4.4). Catalysed by 2-oxoisovalerate dehydrogenase E1 component subunit alpha: DGo_CA0085; 2-oxoisovalerate dehydrogenase E1 component subunit beta: DGo_CA0086.
(3) [Dihydrolipoyllysine-residue (2-methylpropanoyl)transferase] S-(3-methylbutanoyl)dihydrolipoyllysine <=> 3-Methylbutanoyl-CoA + Enzyme N6-(dihydrolipoyl)lysine. 3-Methylbutanoyl-CoA + Enzyme N6-(dihydrolipoyl)lysine <=> CoA + [Dihydrolipoyllysine-residue (2-methylpropanoyl)transferase] S-(3-methylbutanoyl)dihydrolipoyllysine (R04097, EC 2.3.1.168). Catalysed by 2-oxoisovalerate dehydrogenase E2 component (dihydrolipoyl transacylase): DGo_CA0088.
(4) Enzyme N6-(dihydrolipoyl)lysine <=> Enzyme N6-(lipoyl)lysine. Reaction R07618 (DGo_CA0210, lpdA), as in step 6 of module M00009.
(5) From the product of step 3: 3-Methylbutanoyl-CoA <=> 3-Methylcrotonyl-CoA. 3-Methylbutanoyl-CoA + FAD <=> 3-Methylcrotonyl-CoA + FADH2 (R04095, EC 1.3.8.7). Catalysed by acyl-CoA dehydrogenase: DGo_CA1454, DGo_PA0290.
(6) 3-Methylcrotonyl-CoA <=> 3-Methylglutaconyl-CoA. ATP + 3-Methylcrotonyl-CoA + HCO3- <=> ADP + Orthophosphate + 3-Methylglutaconyl-CoA (R04138, EC 6.4.1.4). Catalysed by 3-methylcrotonyl-CoA carboxylase beta subunit: DGo_CA1463.
(7) 3-Methylglutaconyl-CoA <=> (S)-3-Hydroxy-3-methylglutaryl-CoA. Reaction R02085. No gene is listed for this step.
(8) (S)-3-Hydroxy-3-methylglutaryl-CoA <=> Acetoacetate. Reaction R01360. No gene is listed for this step.

## Siroheme biosynthesis, glutamyl-tRNA => siroheme (module M00846, partly present)
(1) L-Glutamyl-tRNA(Glu) <=> (S)-4-Amino-5-oxopentanoate. L-Glutamyl-tRNA(Glu) + NADPH + H+ <=> (S)-4-Amino-5-oxopentanoate + tRNA(Glu) + NADP+ (R04109, EC 1.2.1.70). Catalysed by glutamyl-tRNA reductase: hemA (DGo_CA2387).
(2) (S)-4-Amino-5-oxopentanoate <=> 5-Aminolevulinate. 5-Aminolevulinate <=> (S)-4-Amino-5-oxopentanoate (R02272, EC 5.4.3.8). Catalysed by glutamate-1-semialdehyde 2,1-aminomutase: DGo_CA0415.
(3) 5-Aminolevulinate <=> Porphobilinogen. 2 5-Aminolevulinate <=> Porphobilinogen + 2 H2O (R00036, EC 4.2.1.24). Catalysed by porphobilinogen synthase: hemB (DGo_CA1387).
(4) Porphobilinogen <=> Hydroxymethylbilane. 4 Porphobilinogen + H2O <=> Hydroxymethylbilane + 4 Ammonia (R00084, EC 2.5.1.61). Catalysed by hydroxymethylbilane synthase: hemC (DGo_CA2672).
(5) Hydroxymethylbilane <=> Uroporphyrinogen III. Hydroxymethylbilane <=> Uroporphyrinogen III + H2O (R03165, EC 4.2.1.75). Catalysed by uroporphyrinogen-III synthase: DGo_PA0032, DGo_PA0075; uroporphyrinogen III methyltransferase / synthase: DGo_CA2389.
(6) Uroporphyrinogen III <=> Precorrin 2. Reaction R03194 (DGo_CA2389), as in step 1 of module M00924.
(7) Precorrin 2 <=> Sirohydrochlorin. Reaction R03947 (cysG), as in step 2 of module M00924.
(8) Sirohydrochlorin <=> Siroheme. Reaction R02864. No gene is listed for this step.

## Formaldehyde assimilation, serine pathway (module M00346, partly present)
(1) Glycine <=> L-Serine. 5,10-Methylenetetrahydrofolate + Glycine + H2O <=> Tetrahydrofolate + L-Serine (R00945, EC 2.1.2.1). Catalysed by glycine hydroxymethyltransferase: glyA (DGo_CA2693).
(2) L-Serine <=> Hydroxypyruvate. L-Serine + Glyoxylate <=> Hydroxypyruvate + Glycine (R00588, EC 2.6.1.45). Catalysed by alanine-glyoxylate transaminase / serine-glyoxylate transaminase / serine-pyruvate transaminase: DGo_CA1580.
(3) Hydroxypyruvate <=> D-Glycerate. Reaction R01388. No gene is listed for this step.
(4) D-Glycerate <=> 2-Phospho-D-glycerate. D-Glycerate + ATP <=> 2-Phospho-D-glycerate + ADP (R08572, EC 2.7.1.165). Catalysed by glycerate 2-kinase: DGo_CA1302.
(5) 2-Phospho-D-glycerate <=> Phosphoenolpyruvate. Reaction R00658 (DGo_CA0003), as in step 9 of module M00001.
(6) Phosphoenolpyruvate <=> Oxaloacetate. Reaction R00345 (DGo_CA1493), as in step 3 of module M00173.
(7) Oxaloacetate <=> (S)-Malate. Reaction R00342 (mdh), as in step 10 of module M00009.
(8) (S)-Malate <=> L-Malyl-CoA. Reaction R01256. No gene is listed for this step.
(9) L-Malyl-CoA <=> Glyoxylate. Reaction R00473. No gene is listed for this step.
(10) Glyoxylate <=> Glycine. Reaction R00588 (DGo_CA1580), as in step 2 of module M00346.

## De novo pyrimidine biosynthesis, glutamine (+ PRPP) => UMP (module M00051, partly present)
(1) L-Glutamine <=> Carbamoyl phosphate. 2 ATP + L-Glutamine + HCO3- + H2O <=> 2 ADP + Orthophosphate + L-Glutamate + Carbamoyl phosphate (R00575, EC 6.3.5.5). Catalysed by carbamoyl-phosphate synthase large subunit: carB (DGo_CA0382); carbamoyl-phosphate synthase small subunit: carA (DGo_CA0398).
(2) Carbamoyl phosphate <=> N-Carbamoyl-L-aspartate. Carbamoyl phosphate + L-Aspartate <=> Orthophosphate + N-Carbamoyl-L-aspartate (R01397, EC 2.1.3.2). Catalysed by aspartate carbamoyltransferase catalytic subunit: pyrB (DGo_CA2069).
(3) N-Carbamoyl-L-aspartate <=> (S)-Dihydroorotate. (S)-Dihydroorotate + H2O <=> N-Carbamoyl-L-aspartate (R01993, EC 3.5.2.3). Catalysed by dihydroorotase: pyrC (DGo_CA2072).
(4) (S)-Dihydroorotate <=> Orotate. (S)-Dihydroorotate + Quinone <=> Orotate + Hydroquinone (R01868, EC 1.3.5.2). Catalysed by dihydroorotate dehydrogenase: pyrD (DGo_CA1165).
(5) Orotate + 5-Phospho-alpha-D-ribose 1-diphosphate <=> Orotidine 5'-phosphate. Orotidine 5'-phosphate + Diphosphate <=> Orotate + 5-Phospho-alpha-D-ribose 1-diphosphate (R01870, EC 2.4.2.10). Catalysed by orotate phosphoribosyltransferase: pyrE (DGo_CA2740).
(6) Orotidine 5'-phosphate <=> UMP. Orotidine 5'-phosphate <=> UMP + CO2 (R00965, EC 4.1.1.23). Catalysed by orotidine-5'-phosphate decarboxylase: pyrF (DGo_CA1707).

## Photorespiration (module M00532, partly present)
(1) D-Ribulose 1,5-bisphosphate <=> 2-Phosphoglycolate + 3-Phospho-D-glycerate. Reaction R03140. No gene is listed for this step.
(2) 2-Phosphoglycolate <=> Glycolate. Reaction R01334. No gene is listed for this step.
(3) Glycolate + Oxygen <=> Glyoxylate + Hydrogen peroxide (R00475, EC 1.1.3.15). Catalysed by glycolate dehydrogenase FAD-linked subunit: dld (DGo_CA0964); glycolate dehydrogenase iron-sulfur subunit: glcF (DGo_CA0965).
(4) Hydrogen peroxide => Oxygen. 2 Hydrogen peroxide <=> Oxygen + 2 H2O (R00009, EC 1.11.1.6). Catalysed by catalase: katE (DGo_CA1736), katX (DGo_PA0314).
(5) From the product of step 3: Glyoxylate + L-Glutamate <=> 2-Oxoglutarate + Glycine. Glycine + 2-Oxoglutarate <=> Glyoxylate + L-Glutamate (R00372, EC 2.6.1.44, 2.6.1.-). Catalysed by alanine-glyoxylate transaminase / serine-glyoxylate transaminase / serine-pyruvate transaminase: DGo_CA1580; 2-aminoadipate transaminase: DGo_CA0430.
- Alternative to step 5: Glyoxylate <=> Glycine. L-Alanine + Glyoxylate <=> Pyruvate + Glycine (R00369, EC 2.6.1.44, 2.6.1.-). Catalysed by alanine-glyoxylate transaminase / serine-glyoxylate transaminase / serine-pyruvate transaminase: DGo_CA1580; 2-aminoadipate transaminase: DGo_CA0430.
(6) Glycine <=> L-Serine. Reaction R00945 (glyA), as in step 1 of module M00346.
(7) L-Serine + Glyoxylate <=> Hydroxypyruvate + Glycine. Reaction R00588 (DGo_CA1580), as in step 2 of module M00346.
(8) Hydroxypyruvate <=> D-Glycerate. Reaction R01388 or R01392. No gene is listed for this step.
(9) D-Glycerate <=> 3-Phospho-D-glycerate. Reaction R01514. No gene is listed for this step.
(10) From the product of step 7: Glycine <=> Ammonia. Reaction R01221 (DGo_CA0480, DGo_CA0210, lpdA, gcvT, DGo_CA0482), as in step 4 of module M00621.

## Methylcitrate cycle (module M00982, partly present)
(1) Oxaloacetate + Propanoyl-CoA <=> 2-Methylcitrate. 2-Methylcitrate + CoA <=> Propanoyl-CoA + Oxaloacetate + H2O (R00931, EC 2.3.3.5). Catalysed by 2-methylcitrate synthase: DGo_CA2264.
(2) 2-Methylcitrate <=> 2-Methyl-trans-aconitate. Reaction R11263. No gene is listed for this step.
(3) 2-Methyl-trans-aconitate <=> (Z)-But-2-ene-1,2,3-tricarboxylate. Reaction R11264. No gene is listed for this step.
(4) (Z)-But-2-ene-1,2,3-tricarboxylate <=> (2S,3R)-3-Hydroxybutane-1,2,3-tricarboxylate. (2S,3R)-3-Hydroxybutane-1,2,3-tricarboxylate <=> (Z)-But-2-ene-1,2,3-tricarboxylate + H2O (R04425, EC 4.2.1.99). Catalysed by aconitate hydratase A / 2-methylisocitrate dehydratase: DGo_CA1815.
(5) (2S,3R)-3-Hydroxybutane-1,2,3-tricarboxylate <=> Succinate. (2S,3R)-3-Hydroxybutane-1,2,3-tricarboxylate <=> Pyruvate + Succinate (R00409, EC 4.1.3.30). Catalysed by isocitrate/methylisocitrate lyase: aceA.
(6) Succinate <=> Fumarate. Reaction R02164 (sdhA, sdhB, sdhD, sdhC), as in step 8 of module M00009.
(7) Fumarate <=> (S)-Malate. Reaction R01082 (fumC), as in step 9 of module M00009.
(8) (S)-Malate <=> Oxaloacetate. Reaction R00342 (mdh), as in step 10 of module M00009.

## Pyrimidine deoxyribonucleotide biosynthesis, UDP => dTTP (module M00938, partly present)
(1) UDP <=> dUDP. Reaction R02018 (nrdE, nrdF), as in step 7 of module M00053.
(2) dUDP <=> dUTP. Reaction R02331 (ndk), as in step 8 of module M00053.
(3) dUTP <=> dUMP. Reaction R02100. No gene is listed for this step.
(4) dUMP <=> dTMP. 5,10-Methylenetetrahydrofolate + dUMP + NADPH + H+ <=> Tetrahydrofolate + dTMP + NADP+ (R06613, EC 2.1.1.148). Catalysed by thymidylate synthase (FAD): thyX (DGo_CA2416).
(5) dTMP <=> dTDP. ATP + dTMP <=> ADP + dTDP (R02094, EC 2.7.4.9). Catalysed by dTMP kinase: DGo_CA2637.
(6) dTDP <=> dTTP. ATP + dTDP <=> ADP + dTTP (R02093, EC 2.7.4.6). Catalysed by nucleoside-diphosphate kinase: ndk.

## NAD biosynthesis, tryptophan => quinolinate => NAD (module M00912, partly present)
(1) L-Tryptophan <=> L-Formylkynurenine. L-Tryptophan + Oxygen <=> L-Formylkynurenine (R00678, EC 1.13.11.11). Catalysed by tryptophan 2,3-dioxygenase: DGo_CA1069.
(2) L-Formylkynurenine <=> L-Kynurenine. L-Formylkynurenine + H2O <=> Formate + L-Kynurenine (R01959, EC 3.5.1.9). Catalysed by arylformamidase: kynB (DGo_CA0871).
(3) L-Kynurenine <=> 3-Hydroxy-L-kynurenine. Reaction R01960. No gene is listed for this step.
(4) 3-Hydroxy-L-kynurenine <=> 3-Hydroxyanthranilate. 3-Hydroxy-L-kynurenine + H2O <=> 3-Hydroxyanthranilate + L-Alanine (R02668, EC 3.7.1.3). Catalysed by kynureninase: DGo_CA1070.
(5) 3-Hydroxyanthranilate <=> 2-Amino-3-carboxymuconate semialdehyde. Reaction R02665. No gene is listed for this step.
(6) 2-Amino-3-carboxymuconate semialdehyde <=> Quinolinate. Quinolinate + H2O <=> 2-Amino-3-carboxymuconate semialdehyde (R04293). Non-enzymatic.
(7) Quinolinate <=> Nicotinate D-ribonucleotide. Reaction R03348. No gene is listed for this step.
(8) Nicotinate D-ribonucleotide <=> Deamino-NAD+. ATP + Nicotinate D-ribonucleotide <=> Diphosphate + Deamino-NAD+ (R03005, EC 2.7.7.1). Catalysed by bifunctional NMN adenylyltransferase/nudix hydrolase: DGo_CA0133, DGo_CA1834.
(9) Deamino-NAD+ <=> NAD+. ATP + Deamino-NAD+ + Ammonia <=> AMP + Diphosphate + NAD+ (R00189, EC 6.3.1.5). Catalysed by NAD+ synthase: nadE (DGo_CA1741).

## Ornithine biosynthesis, glutamate => ornithine (module M00028, partly present)
(1) L-Glutamate <=> N-Acetyl-L-glutamate. Acetyl-CoA + L-Glutamate <=> CoA + N-Acetyl-L-glutamate (R00259, EC 2.3.1.1). Catalysed by amino-acid N-acetyltransferase: DGo_CA0396, DGo_PB0048; glutamate N-acetyltransferase / amino-acid N-acetyltransferase: argJ (DGo_CA1334).
(2) N-Acetyl-L-glutamate <=> N-Acetyl-L-glutamate 5-phosphate. ATP + N-Acetyl-L-glutamate <=> ADP + N-Acetyl-L-glutamate 5-phosphate (R02649, EC 2.7.2.8). Catalysed by acetylglutamate kinase: argB (DGo_CA0143).
(3) N-Acetyl-L-glutamate 5-phosphate <=> N-Acetyl-L-glutamate 5-semialdehyde. N-Acetyl-L-glutamate 5-semialdehyde + Orthophosphate + NADP+ <=> N-Acetyl-L-glutamate 5-phosphate + NADPH + H+ (R03443, EC 1.2.1.38). Catalysed by N-acetyl-gamma-glutamyl-phosphate reductase: clpP (DGo_CA0282).
(4) N-Acetyl-L-glutamate 5-semialdehyde <=> N-Acetylornithine. Reaction R02283. No gene is listed for this step.
(5) N-Acetylornithine <=> L-Ornithine. N-Acetylornithine + L-Glutamate <=> L-Ornithine + N-Acetyl-L-glutamate (R02282, EC 2.3.1.35). Catalysed by glutamate N-acetyltransferase / amino-acid N-acetyltransferase: argJ.

## Ornithine biosynthesis, mediated by LysW, glutamate => ornithine (module M00763, partly present)
(1) L-Glutamate <=> LysW-L-glutamate. Reaction R10929. No gene is listed for this step.
(2) LysW-L-glutamate <=> LysW-L-glutamyl 5-phosphate. LysW-L-glutamate + ATP <=> LysW-L-glutamyl 5-phosphate + ADP (R10930, EC 2.7.2.19). Catalysed by [amino group carrier protein]-L-2-aminoadipate/L-glutamate 6-kinase: DGo_CA1379.
(3) LysW-L-glutamyl 5-phosphate <=> LysW-L-glutamate 5-semialdehyde. LysW-L-glutamyl 5-phosphate + NADPH + H+ <=> LysW-L-glutamate 5-semialdehyde + NADP+ + Orthophosphate (R10931, EC 1.2.1.106). Catalysed by [amino group carrier protein]-6-phospho-L-2-aminoadipate/5-phospho-L-glutamate reductase: argC.
(4) LysW-L-glutamate 5-semialdehyde <=> LysW-L-ornithine. LysW-L-glutamate 5-semialdehyde + L-Glutamate <=> LysW-L-ornithine + 2-Oxoglutarate (R10932, EC 2.6.1.-). Catalysed by [amino-group carrier protein]-gamma-(L-lysyl/L-ornithyl)-L-glutamate aminotransferase: DGo_CA1721.
(5) LysW-L-ornithine <=> L-Ornithine. LysW-L-ornithine + H2O <=> L-Ornithine + alpha-Aminoadipate carrier protein LysW (R10933, EC 3.5.1.132). Catalysed by [amino group carrier protein]-lysine/ornithine hydrolase: DGo_CA0925.

## Homoprotocatechuate degradation, homoprotocatechuate => 2-oxohept-3-enedioate (module M00533, partly present)
(1) 3,4-Dihydroxyphenylacetate <=> 2-Hydroxy-5-carboxymethylmuconate semialdehyde. Reaction R03303. No gene is listed for this step.
(2) 2-Hydroxy-5-carboxymethylmuconate semialdehyde <=> 5-Carboxymethyl-2-hydroxymuconate. 2-Hydroxy-5-carboxymethylmuconate semialdehyde + NAD+ + H2O <=> 5-Carboxymethyl-2-hydroxymuconate + NADH + H+ (R04418, EC 1.2.1.60). Catalysed by 5-carboxymethyl-2-hydroxymuconic-semialdehyde dehydrogenase: hpcC (DGo_CA0563).
(3) 5-Carboxymethyl-2-hydroxymuconate <=> 5-Carboxy-2-oxohept-3-enedioate (R04379, EC 5.3.3.10). Catalysed by 5-carboxymethyl-2-hydroxymuconate isomerase: DGo_CA0559.
(4) 5-Carboxy-2-oxohept-3-enedioate <=> 2-Hydroxyhepta-2,4-dienedioate. 5-Carboxy-2-oxohept-3-enedioate <=> 2-Hydroxyhepta-2,4-dienedioate + CO2 (R04380, EC 4.1.1.68). Catalysed by 5-oxopent-3-ene-1,2,5-tricarboxylate decarboxylase / 2-hydroxyhepta-2,4-diene-1,7-dioate isomerase: DGo_CA0560.
(5) 2-Hydroxyhepta-2,4-dienedioate <=> 2-Oxohept-3-enedioate. 2-Oxohept-3-enedioate <=> 2-Hydroxyhepta-2,4-dienedioate (R04134, EC 5.3.3.-). Catalysed by 5-oxopent-3-ene-1,2,5-tricarboxylate decarboxylase / 2-hydroxyhepta-2,4-diene-1,7-dioate isomerase: DGo_CA0560.

## Phenylalanine biosynthesis, chorismate => phenylpyruvate => phenylalanine (module M00024, partly present)
(1) Chorismate <=> Prephenate (R01715, EC 5.4.99.5). Catalysed by chorismate mutase: DGo_PC0148.
(2) Prephenate <=> Phenylpyruvate. Prephenate <=> Phenylpyruvate + H2O + CO2 (R01373, EC 4.2.1.51). Catalysed by prephenate dehydratase: pheA (DGo_CA2120), pheA (DGo_PA0142).
(3) Phenylpyruvate <=> L-Phenylalanine. L-Phenylalanine + 2-Oxoglutarate <=> Phenylpyruvate + L-Glutamate (R00694, EC 2.6.1.1, 2.6.1.9). Catalysed by aspartate aminotransferase: DGo_CA0840; histidinol-phosphate aminotransferase: DGo_CA2952.

## Tyrosine biosynthesis, chorismate => HPP => tyrosine (module M00025, partly present)
(1) Chorismate <=> Prephenate. Reaction R01715 (DGo_PC0148), as in step 1 of module M00024.
(2) Prephenate <=> 3-(4-Hydroxyphenyl)pyruvate. Prephenate + NAD+ <=> 3-(4-Hydroxyphenyl)pyruvate + CO2 + NADH + H+ (R01728, EC 1.3.1.12). Catalysed by prephenate dehydrogenase: tyrA (DGo_CA1543).
(3) 3-(4-Hydroxyphenyl)pyruvate <=> L-Tyrosine. L-Tyrosine + 2-Oxoglutarate <=> 3-(4-Hydroxyphenyl)pyruvate + L-Glutamate (R00734, EC 2.6.1.1, 2.6.1.9). Catalysed by aspartate aminotransferase: DGo_CA0840; histidinol-phosphate aminotransferase: DGo_CA2952.

## GABA (gamma-Aminobutyrate) shunt (module M00027, partly present)
(1) L-Glutamate <=> 4-Aminobutanoate. Reaction R00261. No gene is listed for this step.
(2) 4-Aminobutanoate <=> Succinate semialdehyde. 4-Aminobutanoate + 2-Oxoglutarate <=> Succinate semialdehyde + L-Glutamate (R01648, EC 2.6.1.19). Catalysed by 4-aminobutyrate aminotransferase: DGo_CA2024.
(3) Succinate semialdehyde <=> Succinate. Succinate semialdehyde + NAD+ + H2O <=> Succinate + NADH + H+ (R00713, EC 1.2.1.16). Catalysed by succinate-semialdehyde dehydrogenase / glutarate-semialdehyde dehydrogenase: DGo_CA0620. Alternatively: Succinate semialdehyde + NADP+ + H2O <=> Succinate + NADPH + H+ (R00714, EC 1.2.1.16, 1.2.1.79). Catalysed by succinate-semialdehyde dehydrogenase / glutarate-semialdehyde dehydrogenase: DGo_CA0620.

## C1-unit interconversion, prokaryotes (module M00140, partly present)
(1) Tetrahydrofolate <=> 5,10-Methylenetetrahydrofolate. Reaction R00945 (glyA), as in step 1 of module M00346.
(2) 5,10-Methylenetetrahydrofolate <=> 5,10-Methenyltetrahydrofolate. 5,10-Methylenetetrahydrofolate + NADP+ <=> 5,10-Methenyltetrahydrofolate + NADPH (R01220, EC 1.5.1.5). Catalysed by methylenetetrahydrofolate dehydrogenase (NADP+) / methenyltetrahydrofolate cyclohydrolase: folD (DGo_CA2299).
(3) 5,10-Methenyltetrahydrofolate <=> 10-Formyltetrahydrofolate. 5,10-Methenyltetrahydrofolate + H2O <=> 10-Formyltetrahydrofolate + H+ (R01655, EC 3.5.4.9). Catalysed by methylenetetrahydrofolate dehydrogenase (NADP+) / methenyltetrahydrofolate cyclohydrolase: folD.
(4) 10-Formyltetrahydrofolate <=> Tetrahydrofolate. Reaction R00943. No gene is listed for this step.

## Histidine degradation, histidine => N-formiminoglutamate => glutamate (module M00045, partly present)
(1) L-Histidine <=> Urocanate. L-Histidine <=> Urocanate + Ammonia (R01168, EC 4.3.1.3). Catalysed by histidine ammonia-lyase: hutH (DGo_CA0657).
(2) Urocanate <=> 4-Imidazolone-5-propanoate. 4-Imidazolone-5-propanoate <=> Urocanate + H2O (R02914, EC 4.2.1.49). Catalysed by urocanate hydratase: DGo_CA0654.
(3) 4-Imidazolone-5-propanoate <=> N-Formimino-L-glutamate. 4-Imidazolone-5-propanoate + H2O <=> N-Formimino-L-glutamate (R02288, EC 3.5.2.7). Catalysed by imidazolonepropionase: DGo_CA0656.
(4) N-Formimino-L-glutamate <=> N-Formyl-L-glutamate. Reaction R02286. No gene is listed for this step.
(5) N-Formyl-L-glutamate <=> L-Glutamate. Reaction R00525. No gene is listed for this step.

## Isoleucine biosynthesis, pyruvate => 2-oxobutanoate (module M00535, partly present)
(1) Pyruvate <=> (R)-2-Methylmalate. Reaction R07399. No gene is listed for this step.
(2) (R)-2-Methylmalate <=> 2-Methylmaleate. (R)-2-Methylmalate <=> 2-Methylmaleate + H2O (R03896, EC 4.2.1.35). Catalysed by 3-isopropylmalate/(R)-2-methylmalate dehydratase large subunit: leuC; 3-isopropylmalate/(R)-2-methylmalate dehydratase small subunit: leuD.
(3) 2-Methylmaleate <=> D-erythro-3-Methylmalate. 2-Methylmaleate + H2O <=> D-erythro-3-Methylmalate (R03898, EC 4.2.1.35). Catalysed by 3-isopropylmalate/(R)-2-methylmalate dehydratase large subunit: leuC; 3-isopropylmalate/(R)-2-methylmalate dehydratase small subunit: leuD.
(4) D-erythro-3-Methylmalate <=> 2-Oxobutanoate. 2-Oxobutanoate + CO2 + NADH + H+ <=> D-erythro-3-Methylmalate + NAD+ (R00994, EC 1.1.1.85). Catalysed by 3-isopropylmalate dehydrogenase: DGo_CA1081.

## Purine degradation, xanthine => urea (module M00546, partly present)
(1) Xanthine <=> Urate. Reaction R02103 (yagR, DGo_CA0727, yagS, DGo_CA0728, DGo_PA0329, xdhB, yagT, DGo_CA0729), as in step 7 of module M00958.
(2) Urate <=> 5-Hydroxyisourate. Urate + Oxygen + H2O <=> 5-Hydroxyisourate + Hydrogen peroxide (R02106, EC 1.7.3.3). Catalysed by urate oxidase: DGo_PA0216.
(3) 5-Hydroxyisourate <=> 5-Hydroxy-2-oxo-4-ureido-2,5-dihydro-1H-imidazole-5-carboxylate. Reaction R06601. No gene is listed for this step.
(4) 5-Hydroxy-2-oxo-4-ureido-2,5-dihydro-1H-imidazole-5-carboxylate <=> (S)-Allantoin. Reaction R06604. No gene is listed for this step.
(5) (S)-Allantoin <=> Allantoate. (S)-Allantoin + H2O <=> Allantoate (R02425, EC 3.5.2.5). Catalysed by allantoinase: allB (DGo_CA2830), DGo_PA0231.
(6) Allantoate <=> Urea. Reaction R02422. No gene is listed for this step.

## Cysteine biosynthesis, methionine => cysteine (module M00609, partly present)
(1) L-Methionine <=> S-Adenosyl-L-methionine. Orthophosphate + Diphosphate + S-Adenosyl-L-methionine <=> ATP + L-Methionine + H2O (R00177, EC 2.5.1.6). Catalysed by S-adenosylmethionine synthetase: DGo_CA0953.
(2) S-Adenosyl-L-methionine <=> S-Adenosyl-L-homocysteine. Reaction R10404. No gene is listed for this step.
(3) S-Adenosyl-L-homocysteine <=> S-Ribosyl-L-homocysteine. S-Adenosyl-L-homocysteine + H2O <=> S-Ribosyl-L-homocysteine + Adenine (R00194, EC 3.2.2.9). Catalysed by adenosylhomocysteine nucleosidase: mtn (DGo_CA1620).
(4) S-Ribosyl-L-homocysteine <=> L-Homocysteine. S-Ribosyl-L-homocysteine <=> (S)-4,5-Dihydroxypentane-2,3-dione + L-Homocysteine (R01291, EC 4.4.1.21). Catalysed by S-ribosylhomocysteine lyase: luxS (DGo_CA2807).
(5) L-Homocysteine <=> L-Cystathionine. Reaction R10305. No gene is listed for this step.
(6) L-Cystathionine <=> L-Cysteine. Reaction R01001. No gene is listed for this step.

## Polyamine biosynthesis, arginine => agmatine => putrescine => spermidine (module M00133, partly present)
(1) L-Arginine <=> Agmatine. L-Arginine <=> Agmatine + CO2 (R00566, EC 4.1.1.19). Catalysed by arginine decarboxylase: DGo_CA2848.
(2) Agmatine <=> Putrescine. Agmatine + H2O <=> Putrescine + Urea (R01157, EC 3.5.3.11). Catalysed by agmatinase: speB (DGo_CA0655).
(3) New starting compound: S-Adenosyl-L-methionine <=> S-Adenosylmethioninamine. Reaction R00178. No gene is listed for this step.
(4) S-Adenosylmethioninamine + Putrescine <=> Spermidine. Reaction R01920. No gene is listed for this step.

## Propanoyl-CoA metabolism, propanoyl-CoA => succinyl-CoA (module M00741, partly present)
(1) Propanoyl-CoA <=> (S)-Methylmalonyl-CoA. Reaction R01859. No gene is listed for this step.
(2) (S)-Methylmalonyl-CoA <=> (R)-Methylmalonyl-CoA. (R)-Methylmalonyl-CoA <=> (S)-Methylmalonyl-CoA (R02765, EC 5.1.99.1). Catalysed by methylmalonyl-CoA/ethylmalonyl-CoA epimerase: DGo_CA2449.
(3) (R)-Methylmalonyl-CoA <=> Succinyl-CoA (R00833, EC 5.4.99.2). Catalysed by methylmalonyl-CoA mutase: bhbA (DGo_CA1665); methylmalonyl-CoA mutase, N-terminal domain: DGo_CA1722; methylmalonyl-CoA mutase, C-terminal domain: DGo_CA0948.

## Assimilatory nitrate reduction, nitrate => ammonia (module M00531, partly present)
(1) Nitrate <=> Nitrite. Nitrite + Acceptor + H2O <=> Nitrate + Reduced acceptor (R00798, EC 1.7.99.-). Catalysed by assimilatory nitrate reductase catalytic subunit: nap (DGo_PA0028).
(2) Nitrite <=> Ammonia. Ammonia + 3 NAD+ + 2 H2O <=> Nitrite + 3 NADH + 3 H+ (R00787, EC 1.7.1.15). Catalysed by nitrite reductase (NADH) large subunit: nasD (DGo_PA0030); nitrite reductase (NADH) small subunit: DGo_PA0031.

## Phosphatidylethanolamine (PE) biosynthesis, PA => PS => PE (module M00093, partly present)
(1) Phosphatidate <=> CDP-diacylglycerol. CTP + Phosphatidate <=> Diphosphate + CDP-diacylglycerol (R01799, EC 2.7.7.41). Catalysed by phosphatidate cytidylyltransferase: cdsA (DGo_CA1843).
(2) CDP-diacylglycerol <=> Phosphatidylserine. Reaction R01800. No gene is listed for this step.
(3) Phosphatidylserine <=> Phosphatidylethanolamine. Phosphatidylserine <=> Phosphatidylethanolamine + CO2 (R02055, EC 4.1.1.65). Catalysed by phosphatidylserine decarboxylase: DGo_CA2096.

## Glycogen degradation, glycogen => glucose-6P (module M00855, partly present)
(1) Starch <=> D-Glucose 1-phosphate. Starch + Orthophosphate <=> Amylose + D-Glucose 1-phosphate (R02111, EC 2.4.1.1). Catalysed by glycogen phosphorylase: DGo_CA1773; 4-alpha-glucanotransferase: DGo_CA1498.
(2) D-Glucose 1-phosphate <=> D-Glucose 6-phosphate (R08639, EC 5.4.2.2). Catalysed by phosphoglucomutase: DGo_CA2598.

## Zeaxanthin biosynthesis, lycopene => beta-carotene => zeaxanthin (module M01045, partly present)
(1) Lycopene <=> gamma-Carotene (R05341, EC 5.5.1.19). Catalysed by lycopene beta-cyclase: crtL (DGo_CA2369); lycopene beta-cyclase: cruF (DGo_CA2876).
(2) gamma-Carotene <=> beta-Carotene (R03824, EC 5.5.1.19). Catalysed by lycopene beta-cyclase: crtL; lycopene beta-cyclase: cruF.
(3) beta-Carotene => beta-Cryptoxanthin. Reaction R07558. No gene is listed for this step.
(4) beta-Cryptoxanthin => Zeaxanthin. Reaction R07559. No gene is listed for this step.

## GDP-Man biosynthesis, Fru-6P => GDP-Man (module M01000, partly present)
(1) D-Fructose 6-phosphate <=> D-Mannose 6-phosphate. D-Mannose 6-phosphate <=> D-Fructose 6-phosphate (R00772, EC 5.3.1.8). Catalysed by mannose-6-phosphate isomerase: manA (DGo_PA0379).
(2) D-Mannose 6-phosphate <=> D-Mannose 1-phosphate. Reaction R01818. No gene is listed for this step.
(3) D-Mannose 1-phosphate <=> GDP-mannose. GTP + D-Mannose 1-phosphate <=> Diphosphate + GDP-mannose (R00885, EC 2.7.7.13). Catalysed by mannose-1-phosphate guanylyltransferase: rfbM (DGo_PA0258).

## Further reactions
- Propenoyl-CoA <=> Propanoyl-CoA. Propanoyl-CoA + NADP+ <=> Propenoyl-CoA + NADPH + H+ (R00919, EC 1.3.1.-). Catalysed by acrylyl-CoA reductase (NADPH): DGo_CA1466.
- Catechol <=> 2-Hydroxymuconate semialdehyde. Catechol + Oxygen <=> 2-Hydroxymuconate semialdehyde (R00816, EC 1.13.11.2). Catalysed by catechol 2,3-dioxygenase: DGo_CA2285.
- 4-Methylcatechol <=> 2-Hydroxy-5-methyl-cis,cis-muconic semialdehyde. 4-Methylcatechol + Oxygen <=> 2-Hydroxy-5-methyl-cis,cis-muconic semialdehyde (R05295, EC 1.13.11.2). Catalysed by catechol 2,3-dioxygenase: DGo_CA2285.
- 3-Oxo-OPC8-CoA <=> OPC6-CoA. OPC6-CoA + Acetyl-CoA <=> CoA + 3-Oxo-OPC8-CoA (R07891, EC 2.3.1.16). Catalysed by acetyl-CoA acyltransferase: DGo_CA1669, DGo_CA2232.
- 3-Oxo-OPC6-CoA <=> OPC4-CoA. OPC4-CoA + Acetyl-CoA <=> CoA + 3-Oxo-OPC6-CoA (R07895, EC 2.3.1.16). Catalysed by acetyl-CoA acyltransferase: DGo_CA1669, DGo_CA2232.
- 3-Oxo-OPC4-CoA <=> (+)-7-Isojasmonic acid CoA. (+)-7-Isojasmonic acid CoA + Acetyl-CoA <=> CoA + 3-Oxo-OPC4-CoA (R07899, EC 2.3.1.16). Catalysed by acetyl-CoA acyltransferase: DGo_CA1669, DGo_CA2232.
- (R)-(Homo)2-citrate <=> cis-(Homo)2-aconitate. (R)-(Homo)2-citrate <=> cis-(Homo)2-aconitate + H2O (R10392, EC 4.2.1.114). Catalysed by methanogen homoaconitase large subunit: DGo_CA1306; methanogen homoaconitase small subunit: DGo_CA1308.
- cis-(Homo)2-aconitate <=> (-)-threo-Iso(homo)2-citrate. cis-(Homo)2-aconitate + H2O <=> (-)-threo-Iso(homo)2-citrate (R10393, EC 4.2.1.114). Catalysed by methanogen homoaconitase large subunit: DGo_CA1306; methanogen homoaconitase small subunit: DGo_CA1308.
- (R)-(Homo)2-citrate <=> (-)-threo-Iso(homo)2-citrate (R10391, EC 4.2.1.114). Catalysed by methanogen homoaconitase large subunit: DGo_CA1306; methanogen homoaconitase small subunit: DGo_CA1308.
- (R)-(Homo)3-citrate <=> cis-(Homo)3-aconitate. (R)-(Homo)3-citrate <=> cis-(Homo)3-aconitate + H2O (R10395, EC 4.2.1.114). Catalysed by methanogen homoaconitase large subunit: DGo_CA1306; methanogen homoaconitase small subunit: DGo_CA1308.
- cis-(Homo)3-aconitate <=> (-)-threo-Iso(homo)3-citrate. cis-(Homo)3-aconitate + H2O <=> (-)-threo-Iso(homo)3-citrate (R10396, EC 4.2.1.114). Catalysed by methanogen homoaconitase large subunit: DGo_CA1306; methanogen homoaconitase small subunit: DGo_CA1308.
- (R)-(Homo)3-citrate <=> (-)-threo-Iso(homo)3-citrate (R10394, EC 4.2.1.114). Catalysed by methanogen homoaconitase large subunit: DGo_CA1306; methanogen homoaconitase small subunit: DGo_CA1308.
- (2S)-Ethylmalonyl-CoA <=> (2R)-Ethylmalonyl-CoA (R09979, EC 5.1.99.1). Catalysed by methylmalonyl-CoA/ethylmalonyl-CoA epimerase: DGo_CA2449.
- 2-Oxoglutarate <=> L-Glutamate. L-Glutamate + NADP+ + H2O <=> 2-Oxoglutarate + Ammonia + NADPH + H+ (R00248, EC 1.4.1.13, 1.4.1.3). Catalysed by glutamate dehydrogenase (NAD(P)+): gdhA (DGo_CA2093), DGo_CA2094; glutamate synthase (NADPH) large chain: DGo_CA0189; glutamate synthase (NADPH) small chain: gltD (DGo_CA0190).
- D-Erythrose 4-phosphate + Glycerone phosphate <=> Sedoheptulose 1,7-bisphosphate. Sedoheptulose 1,7-bisphosphate <=> Glycerone phosphate + D-Erythrose 4-phosphate (R01829, EC 4.1.2.13). Catalysed by fructose-bisphosphate aldolase, class II: fba.
- 5'-Methylthioadenosine <=> 5-Methylthio-D-ribose. 5'-Methylthioadenosine + H2O <=> Adenine + 5-Methylthio-D-ribose (R01401, EC 3.2.2.9). Catalysed by adenosylhomocysteine nucleosidase: mtn.
- 5'-Methylthioadenosine <=> S-Methyl-5-thio-D-ribose 1-phosphate. 5'-Methylthioadenosine + Orthophosphate <=> Adenine + S-Methyl-5-thio-D-ribose 1-phosphate (R01402, EC 2.4.2.28). Catalysed by purine-nucleoside/S-methyl-5'-thioadenosine phosphorylase / adenosine deaminase: DGo_CA2322.
- trans-Anhydromevalonate 5-phosphate <=> Isopentenyl phosphate. trans-Anhydromevalonate 5-phosphate <=> Isopentenyl phosphate + CO2 (R12895, EC 4.1.1.126). Catalysed by flavin prenyltransferase: DGo_CA2794.
- 5-Oxopentanoate <=> Glutarate. 5-Oxopentanoate + NAD+ + H2O <=> Glutarate + NADH + H+ (R02401, EC 1.2.1.20). Catalysed by succinate-semialdehyde dehydrogenase / glutarate-semialdehyde dehydrogenase: DGo_CA0620.
